Methionine Metabolism in an organism or community that the file does not name
Subsystem of SRR9206387.asm1 (Gibbons-Lab/2021_microbiome_course_data), a genome-scale metabolic model of an organism or community that the file does not name. It holds 26 reactions and 21 genes.
The model file names no subsystems; reactions are grouped by the subsystem or pathway that their identifiers have in BiGG, VMH, KEGG or MetaCyc, so a group may be only a fragment of its pathway.

1. Acireductone dioxygenase (ARD_1), EC 1.13.11.54
   1,2-Dihydroxy-5-(methylthio)pent-1-en-3-one + O2 => 4-Methylthio-2-oxobutanoate + Formate + H+  (cytosol)
   Rhea 24504, 24505; KEGG R07364; MetaNetX MNXR95227

2. Methionine transaminase (ARAT), EC 2.6.1.5, 2.6.1.57
   4-Methylthio-2-oxobutanoate + L-Glutamate <=> 2-Oxoglutarate + H+ + L-Methionine  (cytosol)
   Genes: k141_80_198
   Rhea 25796, 25797; KEGG R07396; MetaNetX MNXR95923

3. Methionine adenosyltransferase (METAT), EC 2.5.1.6
   ATP + H2O + L-Methionine => S-Adenosyl-L-methionine + Phosphate + Diphosphate  (cytosol)
   Genes: k141_27_18 or k141_67_35 or (k141_1_101 and k141_27_18)
   Rhea 21080, 21081; KEGG R00177; MetaNetX MNXR101407

4. Homocysteine S-methyltransferase (HCYSMT), EC 2.1.1.10
   S-Adenosyl-L-methionine + L-Homocysteine => S-Adenosyl-L-homocysteine + H+ + L-Methionine  (cytosol)
   Genes: k141_26_160 or k141_58_163
   Rhea 21820, 21821; KEGG R00650; MetaNetX MNXR100577

5. S-adenosylhomocysteine nucleosidase (AHCYSNS), EC 3.2.2.9
   S-Adenosyl-L-homocysteine + H2O => Adenine + S-Ribosyl-L-homocysteine  (cytosol)
   Genes: k141_58_175
   Rhea 17805, 17806; KEGG R00194; MetaNetX MNXR95625

6. Adenosylhomocysteinase (AHCi), EC 3.3.1.1
   S-Adenosyl-L-homocysteine + H2O <=> Adenosine + L-Homocysteine  (cytosol)
   Genes: k141_31_13
   Rhea 21708, 21709; KEGG R00192; MetaNetX MNXR95492

7. Cystathionine beta synthase (CYSTS), EC 4.2.1.22
   L-Homocysteine + L-Serine => L-Cystathionine + H2O  (cytosol)
   Genes: k141_63_51 or k141_66_78
   Rhea 10112, 10113; KEGG R01290; MetaNetX MNXR97019

8. Cystathionine g lyase (CYSTGL), EC 4.4.1.1
   L-Cystathionine + H2O => 2-Oxobutanoate + L-Cysteine + Ammonium  (cytosol)
   Genes: k141_70_20 or k141_72_85 or k141_77_260
   Rhea 14005, 14006; KEGG R01001; MetaNetX MNXR97012

9. Metb1 (rev) (METB1), EC 2.5.1.48
   O Acetyl L homoserine + L-Cysteine <=> Acetate + L-Cystathionine + H+  (cytosol)
   Genes: k141_70_20
   Rhea 30931, 30932; KEGG R03217; MetaNetX MNXR95637

10. HCYSS2
   Acetate + H+ + L-Homocysteine + Sulfite + Oxidized thioredoxin => O Acetyl L homoserine + Reduced thioredoxin + Thiosulfate  (cytosol)
   Genes: k141_70_20

11. O acetylhomoserine  thiol  lyase (AHSERL), EC 2.5.1.49
   O Acetyl L homoserine + Methanethiol => Acetate + H+ + L-Methionine  (cytosol)
   Genes: k141_70_20 or (k141_66_78 and k141_72_85)
   Rhea 10048, 10049; KEGG R00651; MetaNetX MNXR95634

12. Methionine g lyase (METGL), EC 4.4.1.11
   H2O + L-Methionine => 2-Oxobutanoate + Methanethiol + Ammonium  (cytosol)
   Genes: k141_70_20 or k141_72_85
   Rhea 23800, 23801; KEGG R00654; MetaNetX MNXR101474

13. Methionine oxidation (spontaneous) (METOX1s)
   Hydrogen peroxide + L-Methionine => H2O + L-Methionine Sulfoxide  (cytosol)
   Genes: none (spontaneous)
   MetaNetX MNXR101479

14. L-methionine-S-oxide reductase (METSOXR1), EC 1.8.4.13, 1.8.4.14
   L-Methionine Sulfoxide + Reduced thioredoxin => H2O + L-Methionine + Oxidized thioredoxin  (cytosol)
   Genes: k141_72_108 or k141_80_120 or (k141_1_72 and k141_26_135) or (k141_1_72 and k141_80_120) or (k141_26_135 and k141_72_108) or (k141_72_108 and k141_80_120)
   KEGG R02025; MetaNetX MNXR101484

15. Methionine oxidation 2 (spontaneous) (METOX2s)
   Hydrogen peroxide + L-Methionine => H2O + L-methionine-R-sulfoxide  (cytosol)
   Genes: none (spontaneous)
   MetaNetX MNXR138590

16. L-methionine-R-sulfoxide reductase (METSOXR2), EC 1.8.4.14
   L-methionine-R-sulfoxide + Reduced thioredoxin => H2O + L-Methionine + Oxidized thioredoxin  (cytosol)
   Genes: k141_72_108 or k141_80_120 or (k141_1_72 and k141_26_135) or (k141_1_72 and k141_80_120) or (k141_26_135 and k141_72_108) or (k141_72_108 and k141_80_120)
   KEGG R07608; MetaNetX MNXR138594

17. MS_1
   L-Homocysteine + 5 Methyltetrahydropteroyltri L glutamate C25H36N8O12 <=> Tetrahydropteroyltri L glutamate C24H34N8O12 + L-Methionine  (cytosol)
   Genes: k141_12_29

18. O acetylhomoserine  thiol  lyase (AHSERL2), EC 2.5.1.49
   O Acetyl L homoserine + Hydrogen sulfide => Acetate + H+ + L-Homocysteine  (cytosol)
   Genes: k141_70_20 or k141_72_85
   Rhea 27822, 27823; KEGG R01287; MetaNetX MNXR95631

19. Methionine synthase (METS), EC 2.1.1.13
   5-Methyltetrahydrofolate + L-Homocysteine => H+ + L-Methionine + 5,6,7,8-Tetrahydrofolate  (cytosol)
   Genes: k141_26_160
   Rhea 11172, 11173; KEGG R00946; MetaNetX MNXR101481

20. O succinylhomoserine lyase  H2S (SHSL2), EC 2.5.1.-, 2.5.1.48
   Hydrogen sulfide + O-Succinyl-L-homoserine <=> L-Homocysteine + Succinate + H+  (cytosol)
   Genes: k141_72_85
   Rhea 27826, 27827; KEGG R01288; MetaNetX MNXR104382

21. O-succinylhomoserine lyase (H2S) (SHSL2r), EC 2.5.1.-, 2.5.1.48
   Hydrogen sulfide + O-Succinyl-L-homoserine <=> H+ + L-Homocysteine + Succinate  (cytosol)
   Genes: k141_70_20
   Rhea 27826, 27827; KEGG R01288; MetaNetX MNXR104382

22. Cystathionine b-lyase (CYSTL), EC 4.4.1.8
   L-Cystathionine + H2O => L-Homocysteine + Ammonium + Pyruvate  (cytosol)
   Genes: k141_57_192 or k141_70_20 or k141_77_260 or k141_77_261
   Rhea 13965, 13966; KEGG R01286; MetaNetX MNXR96469

23. O-succinylhomoserine lyase (L-cysteine) (SHSL1), EC 2.5.1.48
   L-Cysteine + O-Succinyl-L-homoserine => L-Cystathionine + H+ + Succinate  (cytosol)
   Genes: k141_70_20 or k141_72_85
   Rhea 20397, 20398; KEGG R03260; MetaNetX MNXR104380

24. Homoserine O trans acetylase (HSERTA), EC 2.3.1.31
   Acetyl-CoA + L-Homoserine => O Acetyl L homoserine + CoA  (cytosol)
   Genes: k141_70_20 or k141_80_195
   Rhea 13701, 13702; KEGG R01776; MetaNetX MNXR100736

25. Homoserine O-succinyltransferase (HSST), EC 2.3.1.46
   L-Homoserine + Succinyl-CoA => CoA + O-Succinyl-L-homoserine  (cytosol)
   Genes: k141_80_195
   Rhea 22008, 22009; KEGG R01777; MetaNetX MNXR100741

26. O succinylhomoserine lyase  elimination   reversible (SHSL4r), EC 2.5.1.48, 4.2.99.9
   H2O + O-Succinyl-L-homoserine => 2-Oxobutanoate + H+ + Ammonium + Succinate  (cytosol)
   Genes: k141_70_20 or k141_72_85
   KEGG R00999; MetaNetX MNXR104384

Genes: k141_58_175, k141_31_13, k141_70_20, k141_66_78, k141_72_85, k141_80_198, k141_77_260, k141_57_192, k141_77_261, k141_63_51, k141_26_160, k141_58_163, k141_80_195, k141_27_18, k141_67_35, k141_1_101, k141_72_108, k141_80_120, k141_1_72, k141_26_135, k141_12_29